ISOBILE-BIOSYN in an organism or community that the file does not name
Subsystem of 180_genome (pavan-kumar-s/community_modelling), a genome-scale metabolic model of an organism or community that the file does not name. It holds 4 reactions and 3 genes.

- NAD + Lithocholate ⇌ H+ + NADH + 3-Oxo-5beta-cholanate in the cytosol. 3alpha-Hydroxy-5beta-cholanate:NAD+ oxidoreductase (EC 1.1.1.52), encoded by NODE_1_1221241_1219670. KEGG R04139; MetaNetX MNXR108682.
- NAD + Isolithocholate ⇌ H+ + NADH + 3-Oxo-5beta-cholanate in the cytosol. 3beta-hydroxycholanate 3-dehydrogenase (NAD+) forming isoLCA (EC 1.1.1.391), encoded by NODE_1_1359852_1359034 or NODE_1_853951_853148.
- NAD + 3beta,12alpha-dihydroxy-5beta-cholan-24-oate ⇌ H+ + NADH + (5beta,12alpha)-12-hydroxy-3-oxocholan-24-oate in the cytosol. 3beta-hydroxycholanate 3-dehydrogenase (NAD+) forming isoDCA (EC 1.1.1.391), encoded by NODE_1_1359852_1359034 or NODE_1_853951_853148.
- NAD + Deoxycholate ⇌ H+ + NADH + (5beta,12alpha)-12-hydroxy-3-oxocholan-24-oate in the cytosol. 3alpha-hydroxycholanate dehydrogenase (NAD+) utilizing DCA (EC 1.1.1.52), encoded by NODE_1_1221241_1219670.